iCS382 (desmondlun/MOST): Lysine
Organism: Toxoplasma gondii
9 reactions.

1. aspartate kinase, EC 2.7.2.4
   ATP + L-aspartate => 4-phospho-L-aspartate + ADP  (mitochondrion)

2. aspartate-semialdehyde dehydrogenase, EC 1.2.1.11
   NADPH + H+ + 4-phospho-L-aspartate <=> NADP+ + L-aspartate-4-semialdehyde + phosphate  (mitochondrion)

3. dihydrodipicolinate synthase, EC 4.2.1.52
   L-aspartate-4-semialdehyde + pyruvate => 2 H2O + L-2,3-dihydrodipicolinate  (mitochondrion)

4. dihydrodipicolinate reductase, EC 1.3.1.26
   H+ + NADH + L-2,3-dihydrodipicolinate <=> NAD+ + 2,3,4,5-tetrahydrodipicolinate  (mitochondrion)

5. 2,3,4,5-tetrahydropyridine-2,6-dicarboxylate N-succinyltransferase, EC 2.3.1.117
   H2O + 2,3,4,5-tetrahydrodipicolinate + succinyl-CoA => CoA + N-succinyl-L-2-amino-6-oxoheptanedioate  (mitochondrion)

6. succinyldiaminopimelate transaminase, EC 2.6.1.17
   L-glutamate + N-succinyl-L-2-amino-6-oxoheptanedioate <=> 2-oxoglutarate + N-succinyl-LL-2,6-diaminoheptanedioate  (mitochondrion)

7. succinyl-diaminopimelate desuccinylase, EC 3.5.1.18
   H2O + N-succinyl-LL-2,6-diaminoheptanedioate => succinate + LL-2,6-diaminoheptanedioate  (mitochondrion)

8. diaminopimelate epimerase, EC 5.1.1.7
   LL-2,6-diaminoheptanedioate <=> meso-2,6-diaminoheptanedioate  (mitochondrion)

9. diaminopimelate decarboxylase, EC 4.1.1.20
   meso-2,6-diaminoheptanedioate => CO2 + L-lysine  (mitochondrion)